Gut microbiome atlas model msp_0221: Lipopolysaccharide biosynthesis
Organism: Acidaminococcus intestini (metagenomic species pangenome msp_0221)
16 reactions.
The model file names no subsystems; reactions are grouped by the subsystem or pathway that their identifiers have in BiGG, VMH, KEGG or MetaCyc, so a group may be only a fragment of its pathway.

1. 2-Dehydro-3-deoxy-D-octonate-8-phosphate, EC 2.5.1.55, 4.1.2.16
   H2O + Phosphoenolpyruvate + D-Arabinose5-phosphate → Phosphate + H+ + 3-Deoxy-D-manno-octulosonate8-phosphate  (cytosol)

2. 3-Deoxy-D-manno-octulosonate-8-phosphate 8-phosphohydrolase, EC 3.1.3.45
   H2O + 3-Deoxy-D-manno-octulosonate8-phosphate → Phosphate + H+ + KDO  (cytosol)

3. CTP:3-deoxy-D-manno-octulosonate cytidylyltransferase, EC 2.7.7.38
   CTP + KDO → PPi + CMP-KDO  (cytosol)

4. 3-deoxy-D-manno-octulosonic acid transferase, EC 2.-.-.-
   CMP-KDO + Lipid IV(A) ⇌ CMP + KDO-lipid IV(A)  (cytosol)

5. 3-deoxy-D-manno-octulosonic acid transferase, EC 2.-.-.-
   CMP-KDO + KDO-lipid IV(A) ⇌ CMP + kdo2-lipid iva  (cytosol)

6. Endotoxin Synthesis (lauroyl transferase), EC 2.3.1.-
   kdo2-lipid iva + Dodecanoyl-ACP → Lauroyl-KDO2-lipid IV(A) + ACP  (cytosol)

7. sedoheptulose 7-phosphate isomerase, EC 5.-.-.-
   Sedoheptulose7-phosphate ⇌ D-Glycero-D-manno-heptose7-phosphate  (cytosol)

8. D-glycero-D-manno-heptose 7-phosphate kinase, EC 2.7.-.-, 2.7.1.-
   ATP + D-Glycero-D-manno-heptose7-phosphate → ADP + D-Glycero-D-manno-heptose1-7-bisphosphate  (cytosol)

9. D-glycero-D-manno-heptose 1,7-bisphosphate phosphatase, EC 3.1.-.-
   H2O + D-Glycero-D-manno-heptose1-7-bisphosphate → Phosphate + H+ + D-Glycero-D-manno-heptose1-phosphate  (cytosol)

10. D-glycero-D-manno-hepose 1-phosphate adenyltransferase, EC 2.7.-.-, 2.7.7.-
   ATP + D-Glycero-D-manno-heptose1-phosphate ⇌ PPi + ADP-D-glycero-D-manno-heptose  (cytosol)

11. ADP-D-glycero-D-manno-heptose 6-epimerase, EC 5.1.3.20
   ADP-D-glycero-D-manno-heptose ⇌ ADP-L-glycero-D-manno-heptose  (cytosol)

12. (R)-3-Hydroxytetradecanoly-[acyl-carrier-protein]:UDP-N-acetyl-, EC 2.3.1.129
   UDP-N-acetylglucosamine + HMA → UDP-3-O-(beta-hydroxymyristoyl)-N-acetylglucosamine + ACP  (cytosol)

13. UDP-3-O-acetylglucosamine deacetylase, EC 3.5.1.-
   H2O + UDP-3-O-(beta-hydroxymyristoyl)-N-acetylglucosamine → Acetate + UDP-3-O-(beta-hydroxymyristoyl)-D-glucosamine  (cytosol)

14. UDP-3-O-(3-hydroxymyristoyl)glucosamine acyltransferase, EC 2.3.1.-
   UDP-3-O-(beta-hydroxymyristoyl)-D-glucosamine + HMA → H+ + UDP-2,3-bis(3-hydroxytetradecanoyl)glucosamine + ACP  (cytosol)

15. UDP-2,3-bis(3-hydroxytetradecanoyl)-beta-D-glucosamine:2,3-bis-(3-, EC 2.4.1.182
   UDP-2,3-bis(3-hydroxytetradecanoyl)glucosamine + Lipid X ⇌ UDP + Lipid A disaccharide  (cytosol)

16. ATP:2,3,2',3'-tetrakis(3-hydroxytetradecanoyl)-D-glucosaminyl-beta-, EC 2.7.1.130
   ATP + Lipid A disaccharide → ADP + Lipid IV(A)  (cytosol)